One subsystem of 16bestgem Phytophthora infestans, a genome-scale metabolic model of Phytophthora infestans: 7 reactions and 18 genes.

1. Sedoheptulose-7-phosphate:D-glyceraldehyde-3-phosphate
   D-sedoheptulose 7-phosphate + D-glyceraldehyde 3-phosphate <=> D-ribose 5-phosphate + D-xylulose 5-phosphate  (cytosol)
   Genes: (PITG_01752T0) or (PITG_09305T0)

2. D-Ribose-5-phosphate ketol-isomerase
   D-ribose 5-phosphate <=> D-ribulose 5-phosphate  (cytosol)
   Genes: (PITG_04665T0) or (PITG_11766T0) or (PITG_10077T0)

3. D-Ribulose-5-phosphate 3-epimerase
   D-ribulose 5-phosphate <=> D-xylulose 5-phosphate  (cytosol)
   Genes: PITG_03992T0 and PITG_20687T0

4. D-Fructose 6-phosphate:D-glyceraldehyde-3-phosphate glycolaldehyde transferase
   D-erythrose 4-phosphate + D-xylulose 5-phosphate <=> β-D-fructofuranose 6-phosphate + D-glyceraldehyde 3-phosphate  (cytosol)
   Genes: (PITG_01752T0) or (PITG_09305T0)

5. 6-phosphofructokinase
   ATP + β-D-fructofuranose 6-phosphate => H+ + ADP + β-D-fructofuranose 1,6-bisphosphate  (cytosol)
   Genes: PITG_03598T0

6. 1,6-Diphosphofructose aldolase
   β-D-fructofuranose 1,6-bisphosphate <=> D-glyceraldehyde 3-phosphate + glycerone phosphate  (cytosol)
   Genes: (PITG_02785T0 and PITG_02786T0) or (PITG_07914T0) or (PITG_18473T0 and PITG_03643T0 and PITG_01043T0) or (PITG_15138T0) or (PITG_10463T0) or (PITG_00499T0) or (PITG_03643T0)

7. Sedoheptulose-7-phosphate:D-glyceraldehyde-3-phosphate
   D-sedoheptulose 7-phosphate + D-glyceraldehyde 3-phosphate <=> β-D-fructofuranose 6-phosphate + D-erythrose 4-phosphate  (cytosol)
   Genes: PITG_05636T0

Subsystem: formaldehyde assimilation II (assimilatory RuMP Cycle)